I48 (AGStecher/OMM12-Resource): adenosine nucleotides degradation I
Organism: Bacteroides caecimuris
29 reactions and 3 genes.

1. Adenosine 5'-monophosphate phosphohydrolase, EC 3.1.3.5
   H2O + AMP -> Phosphate + Adenosine  (cytosol)
   Genes: QQR18680_1
   KEGG R00183; MetaNetX MNXR102037

2. Adenosine ribohydrolase, EC 3.2.2.1
   H2O + Adenosine -> Adenine + D-Ribose  (cytosol)
   Genes: QQR16058_1
   KEGG R01245; MetaNetX MNXR95459

3. Xanthosine ribohydrolase, EC 3.2.2.1
   H2O + Xanthosine <-> D-Ribose + XAN  (cytosol)
   Genes: QQR16058_1
   KEGG R02143; MetaNetX MNXR105245

4. N-D-ribosylpurine ribohydrolase, EC 3.2.2.1
   H2O + Nebularine <-> D-Ribose + Purine  (cytosol)
   Genes: QQR16058_1
   KEGG R02341; MetaNetX MNXR107451

5. N-D-ribosylpurine ribohydrolase, EC 3.2.2.1
   H2O + Nebularine <-> Purine + beta-D-Ribofuranose  (cytosol)
   Genes: QQR16058_1

6. Adenosine ribohydrolase, EC 3.2.2.1
   H2O + Adenosine <-> Adenine + beta-D-Ribofuranose  (cytosol)
   Genes: QQR16058_1

7. Guanosine ribohydrolase, EC 3.2.2.1
   H2O + Guanosine <-> Guanine + beta-D-Ribofuranose  (cytosol)
   Genes: QQR16058_1

8. Inosine ribohydrolase, EC 3.2.2.1
   H2O + Inosine <-> HYXN + beta-D-Ribofuranose  (cytosol)
   Genes: QQR16058_1

9. Xanthosine ribohydrolase, EC 3.2.2.1
   H2O + Xanthosine <-> XAN + beta-D-Ribofuranose  (cytosol)
   Genes: QQR16058_1

10. Cytidine-5'-monophosphate phosphohydrolase, EC 3.1.3.5
   H2O + CMP -> Phosphate + Cytidine  (cytosol)
   Genes: QQR18680_1
   KEGG R00511; MetaNetX MNXR102034

11. Uridine 5'-monophosphate phosphohydrolase, EC 3.1.3.5
   H2O + UMP -> Phosphate + Uridine  (cytosol)
   Genes: QQR18680_1
   KEGG R00963; MetaNetX MNXR102032

12. Inosine 5'-monophosphate phosphohydrolase, EC 3.1.3.5
   H2O + IMP -> Phosphate + Inosine  (cytosol)
   Genes: QQR18680_1
   KEGG R01126; MetaNetX MNXR102030

13. Inosine ribohydrolase, EC 3.2.2.1
   H2O + Inosine -> D-Ribose + HYXN  (cytosol)
   Genes: QQR16058_1
   KEGG R01770; MetaNetX MNXR100844

14. IMP:NAD+ oxidoreductase, EC 1.1.1.205, 1.2.1.14
   H2O + NAD + IMP <-> H+ + NADH + XMP  (cytosol)
   Genes: QQR18802_1
   KEGG R01130; MetaNetX MNXR100830

15. Xanthosine 5'-phosphate phosphohydrolase, EC 3.1.3.5
   H2O + XMP -> Phosphate + Xanthosine  (cytosol)
   Genes: QQR18680_1
   KEGG R02719; MetaNetX MNXR102029

16. Guanosine 5'-monophosphate phosphohydrolase, EC 3.1.3.5
   H2O + GMP -> Phosphate + Guanosine  (cytosol)
   Genes: QQR18680_1
   KEGG R01227; MetaNetX MNXR100381

17. Guanosine ribohydrolase, EC 3.2.2.1
   H2O + Guanosine -> D-Ribose + Guanine  (cytosol)
   Genes: QQR16058_1
   KEGG R01677; MetaNetX MNXR100392

18. Thymidylate 5'-phosphohydrolase, EC 3.1.3.5
   H2O + dTMP -> Phosphate + Thymidine  (cytosol)
   Genes: QQR18680_1
   KEGG R01569; MetaNetX MNXR102035

19. 2'-Deoxycytidine 5'-monophosphate phosphohydrolase, EC 3.1.3.5
   H2O + dCMP -> Phosphate + Deoxycytidine  (cytosol)
   Genes: QQR18680_1
   KEGG R01664; MetaNetX MNXR102033

20. 2'-Deoxyguanosine 5'-monophosphate phosphohydrolase, EC 3.1.3.5
   H2O + dGMP -> Phosphate + Deoxyguanosine  (cytosol)
   Genes: QQR18680_1
   KEGG R01968; MetaNetX MNXR102038

21. 2'-Deoxyadenosine 5'-monophosphate phosphohydrolase, EC 3.1.3.5
   H2O + dAMP -> Phosphate + Deoxyadenosine  (cytosol)
   Genes: QQR18680_1
   KEGG R02088; MetaNetX MNXR102036

22. 2'-Deoxyuridine 5'-monophosphate phosphohydrolase, EC 3.1.3.5
   H2O + dUMP -> Phosphate + Deoxyuridine  (cytosol)
   Genes: QQR18680_1
   KEGG R02102; MetaNetX MNXR102028

23. Nicotinamide ribonucleotide phosphohydrolase, EC 3.1.3.5
   H2O + Nicotinamide ribonucleotide -> Phosphate + N-Ribosylnicotinamide  (cytosol)
   Genes: QQR18680_1
   KEGG R02323; MetaNetX MNXR101970

24. N-Ribosylnicotinamide ribohydrolase, EC 3.2.2.1
   H2O + N-Ribosylnicotinamide -> H+ + D-Ribose + Nicotinamide  (cytosol)
   Genes: QQR16058_1
   KEGG R01273; MetaNetX MNXR106899

25. N-ribosylnicotinamide ribohydrolase, EC 3.2.2.1
   H2O + N-Ribosylnicotinamide -> H+ + Nicotinamide + beta-D-Ribofuranose  (cytosol)
   Genes: QQR16058_1

26. Nicotinate D-ribonucleotide phosphohydrolase, EC 3.1.3.5
   H2O + Nicotinate ribonucleotide -> Phosphate + Nicotinate D-ribonucleoside  (cytosol)
   Genes: QQR18680_1
   KEGG R03346; MetaNetX MNXR102027

27. 5'-ribonucleotide phosphohydrolase, EC 3.1.3.5
   H2O + 5'-Ribonucleotide -> H+ + Phosphate + Ribonucleoside  (cytosol)
   Genes: QQR18680_1
   KEGG R07297; MetaNetX MNXR110972

28. 5'-nucleotidase (dIMP), EC 3.1.3.5
   H2O + dIMP -> Phosphate + Deoxyinosine  (cytosol)
   Genes: QQR18680_1

29. 6-thioinosine 5'-monophosphate:NAD+ oxidoreductase, EC 1.1.1.205, 1.2.1.14
   H2O + NAD + 6-Thioinosine 5'-monophosphate <-> H+ + NADH + 6-Thioxanthine 5'-monophosphate  (cytosol)
   Genes: QQR18802_1
   KEGG R08240; MetaNetX MNXR95106

Genes: QQR18680_1, QQR18802_1, QQR16058_1